Cardiolipin Biosynthesis CL(i-12:0/13:0/a-21:0/22:0) (SMP0228125)

Organism: Homo sapiens
Category: Metabolite Pathway / Metabolic

Description
Cardiolipin (CL) is an important component of the inner mitochondrial membrane where it constitutes about 20% of the total lipid composition. It is essential for the optimal function of numerous enzymes that are involved in mitochondrial energy metabolism (Wikipedia). Cardiolipin biosynthesis occurs mainly in the mitochondria, but there also exists an alternative synthesis route for CDP-diacylglycerol that takes place in the endoplasmic reticulum. This second route may supplement this pathway. All membrane-localized enzymes are coloured dark green in the image. First, dihydroxyacetone phosphate (or glycerone phosphate) from glycolysis is used by the cytosolic enzyme glycerol-3-phosphate dehydrogenase [NAD(+)] to synthesize sn-glycerol 3-phosphate. Second, the mitochondrial outer membrane enzyme glycerol-3-phosphate acyltransferase esterifies an acyl-group to the sn-1 position of sn-glycerol 3-phosphate to form 1-acyl-sn-glycerol 3-phosphate (lysophosphatidic acid or LPA). Third, the enzyme 1-acyl-sn-glycerol-3-phosphate acyltransferase converts LPA into phosphatidic acid (PA or 1,2-diacyl-sn-glycerol 3-phosphate) by esterifying an acyl-group to the sn-2 position of the glycerol backbone. PA is then transferred to the inner mitochondrial membrane to continue cardiolipin synthesis. Fourth, magnesium-dependent phosphatidate cytidylyltransferase catalyzes the conversion of PA into CDP-diacylglycerol. Fifth, CDP-diacylglycerol--glycerol-3-phosphate 3-phosphatidyltransferase synthesizes phosphatidylglycerophosphate (PGP). Sixth, phosphatidylglycerophosphatase and protein-tyrosine phosphatase dephosphorylates PGP to form phosphatidylglycerol (PG). Last, cardiolipin synthase catalyzes the synthesis of cardiolipin by transferring a phosphatidyl group from a second CDP-diacylglycerol to PG. It requires a divalent metal cation cofactor.

Reactions among these elements
1. Dihydroxyacetone phosphate + NADH => Glycerol 3-phosphate + NAD; catalysed by Glycerol-3-phosphate dehydrogenase [NAD(+)], cytoplasmic (GPD1)
2. Isododecanoyl-CoA + Glycerol 3-phosphate => Coenzyme A + LysoPA(i-12:0/0:0); catalysed by Glycerol-3-phosphate acyltransferase (GPAM)

Proteins
Glycerol-3-phosphate dehydrogenase [NAD(+)], cytoplasmic (GPD1, P21695); 1-Acyl-sn-glycerol-3-phosphate acyltransferase epsilon (AGPAT5, Q9NUQ2); Phosphatidate cytidylyltransferase 2 (CDS2, O95674); CDP-diacylglycerol--glycerol-3-phosphate 3-phosphatidyltransferase, mitochondrial (PGS1, Q32NB8); Phosphatidylglycerophosphatase and protein-tyrosine phosphatase 1 (PTPMT1, Q8WUK0); Cardiolipin synthase (CRLS1, Q9UJA2); Glycerol-3-phosphate acyltransferase

Genes in the diagram
GPAM

Metabolites
Coenzyme A; Cytidine monophosphate; Cytidine triphosphate; Dihydroxyacetone phosphate; Glycerol 3-phosphate; Hydrogen Ion; Isododecanoyl-CoA; LysoPA(i-12:0/0:0); NAD; NADH; PG(16:0/16:0); Phosphate; Pyrophosphate; Tridecanoyl-CoA; Water

References
PMID 16678169, PMID 21173190, PMID 22409430, PMID 16460752, PMID 24549054, PMID 7772607, PMID 14702039, PMID 17974005